One subsystem of akk_GCF_018847135.1 (Zhangjyfree/fast-mic-manuscript), a genome-scale metabolic model of an organism or community that the file does not name: 6 reactions and 3 genes.

reaction | equation | compartment | EC | gene rule | PMID
alanine racemase | L-Alanine <-> D-Alanine | cytosol | 5.1.1.10, 5.1.1.1 | NZ_CP072025_1_2186 or NZ_CP072025_1_2359 or NZ_CP072025_1_2418 | -
glutamine racemase | L-Glutamine <-> D-Glutamine | cytosol | 5.1.1.10, 5.1.1.1 | NZ_CP072025_1_2186 or NZ_CP072025_1_2359 or NZ_CP072025_1_2418 | -
serine racemase | L-Serine <-> D-Serine | cytosol | 5.1.1.10, 5.1.1.1 | NZ_CP072025_1_2186 or NZ_CP072025_1_2359 or NZ_CP072025_1_2418 | -
ornithine racemase | Ornithine <-> D-Ornithine | cytosol | 5.1.1.10, 5.1.1.1 | NZ_CP072025_1_2186 or NZ_CP072025_1_2359 or NZ_CP072025_1_2418 | -
2-Amino-3-mercaptopropionic acid racemase | L-Cysteine <-> D-Cysteine | cytosol | 5.1.1.10, 5.1.1.1 | NZ_CP072025_1_2186 or NZ_CP072025_1_2359 or NZ_CP072025_1_2418 | -
amino-acid racemase | L-Amino acid <-> D-Amino acid | cytosol | 5.1.1.10, 5.1.1.1 | NZ_CP072025_1_2186 or NZ_CP072025_1_2359 or NZ_CP072025_1_2418 | -

Subsystem: PWY-8072